Organism: Escherichia coli O157:H7 str. EC4115
Category: Metabolite Pathway / Metabolic

## Summary
The biosynthesis of ubiquinol starts the interaction of 4-hydroxybenzoic acid interacting with an octaprenyl diphosphate. The former compound comes from the chorismate interacting with a chorismate lyase resulting in the release of a pyruvic acid and a 4-hydroxybenzoic acid. On the other hand, the latter compound, octaprenyl diphosphate is the result of a farnesyl pyrophosphate interacting with an isopentenyl pyrophosphate through an octaprenyl diphosphate synthase resulting in the release of a pyrophosphate and an octaprenyl diphosphate. The 4-hydroxybenzoic acid interacts with octaprenyl diphosphate through a 4-hydroxybenzoate octaprenyltransferase resulting in the release of a pyrophosphate and a 3-octaprenyl-4-hydroxybenzoate. The latter compound then interacts with a hydrogen ion through a 3-octaprenyl-4-hydroxybenzoate carboxy-lyase resulting in the release of a carbon dioxide and a 2-octaprenylphenol. The latter compound interacts with an oxygen molecule and a hydrogen ion through a NADPH driven 2-octaprenylphenol hydroxylase resulting in a NADP, a water molecule and a 2-octaprenyl-6-hydroxyphenol. The 2-octaprenyl-6-hydroxyphenol interacts with an S-adenosylmethionine through a bifunctional 3-demethylubiquinone-8 3-O-methyltransferase and 2-octaprenyl-6-hydroxyphenol methylase resulting in the release of a hydrogen ion, an s-adenosylhomocysteine and a 2-methoxy-6-(all-trans-octaprenyl)phenol. The latter compound then interacts with an oxygen molecule and a hydrogen ion through a NADPH driven 2-octaprenyl-6-methoxyphenol hydroxylase resulting in a NADP, a water molecule and a 2-methoxy-6-all trans-octaprenyl-2-methoxy-1,4-benzoquinol. The latter compound interacts with a S-adenosylmethionine through a bifunctional 2-octaprenyl-6-methoxy-1,4-benzoquinone methylase and S-adenosylmethionine:2-DMK methyltransferase resulting in a s-adenosylhomocysteine, a hydrogen ion and a 6-methoxy-3-methyl-2-all-trans-octaprenyl-1,4-benzoquinol. The 6-methoxy-3-methyl-2-all-trans-octaprenyl-1,4-benzoquinol. interacts with a reduced acceptor, an oxygen molecule through a 2-octaprenyl-3-methyl-6-methoxy-1,4-benzoquinone hydroxylase resulting in the release of a water molecule, an oxidized electron acceptor and a 3-demethylubiquinol-8. The latter compound then interacts with a S-adenosylmethionine through a bifunctional 3-demethylubiquinone-8 3-O-methyltransferase and 2-octaprenyl-6-hydroxyphenol methylase resulting in a hydrogen ion, a S-adenosylhomocysteine and a ubiquinol 8.

## References
PMID 1644192, PMID 1644758, PMID 1512213, PMID 8409922, PMID 4552989, PMID 1584020, PMID 1379743, PMID 9278503, PMID 23709220, PMID 1339425, PMID 1479344, PMID 2834621, PMID 9205837

Pathway: Secondary Metabolites: Ubiquinol Biosynthesis (SMP0464767)